One subsystem of AGORA2 Clostridium pasteurianum DSM 525 ATCC 6013, a genome-scale metabolic model of Clostridium pasteurianum DSM 525 ATCC 6013, version 2.01: 4 reactions and 7 genes.

reaction | equation | compartment | EC | gene rule | PMID
adenosylmethionine-8-amino-7-oxononanoate transaminase | 8-Amino-7-oxononanoate + S-Adenosyl-L-methionine ⇌ S-Adenosyl-4-methylthio-2-oxobutanoate + 7,8-Diaminononanoate | cytosol | 2.6.1.62 | F502_RS08935 or F502_RS15460 | -
dethiobiotin synthase | ATP + CO2 + 7,8-Diaminononanoate → ADP + Dethiobiotin + 3 H+ + phosphate | cytosol | 6.3.3.3 | F502_RS15455 | -
Biotin synthase | S-Adenosyl-L-methionine + Dethiobiotin + Sulfur → Biotin + 5-Deoxyadenosine + H+ + L-methionine | cytosol | 2.8.1.6 | F502_RS02460 | -
biotin-carboxyl-carrier-protein:carbon-dioxide ligase (ADP-forming) | Holocarboxylase (biotin covalent bound to Lys residue of apoC) + ATP + Bicarbonate → ADP + Carboxybiotin-carboxyl-carrier protein + H+ + phosphate | cytosol | - | unknown gene and F502_RS10430 and F502_RS05125 and F502_RS10420 | -

Genes: F502_RS08935, F502_RS15460, F502_RS10430, F502_RS05125, F502_RS10420, F502_RS02460, F502_RS15455

Subsystem: Biotin metabolism